4_Group3_ENRICHMENT (AuReMe/MeneVal): cytochrome c biogenesis (system I type)
Organism: an organism or community that the file does not name
3 reactions and 3 genes.
The model file names no subsystems; reactions are grouped by the subsystem or pathway that their identifiers have in BiGG, VMH, KEGG or MetaCyc, so a group may be only a fragment of its pathway.

- protoheme [cytosol] + a CcmCDE complex [cytosol] + an oxidized unknown electron carrier [cytosol] + H+ [cytosol] => a reduced unknown one electron carrier [cytosol] + a heme(III)-bound CcmCDE complex [extracellular]. RXN-21407, encoded by c2734.
- an apo-[c-type cytochrome] with reduced L-cysteine residues + a CcmH protein with an internal disulfide bridge => an apo-[c-type cytochrome]--CcmH disulfide in the cytosol. RXN-21422, encoded by c2731.
- a heme(III)-bound CcmE protein + an apo-[c-type cytochrome]--CcmH disulfide => a CcmE-[c-type cytochrome--CcmH disulfide] complex in the cytosol. RXN-21423, encoded by c2733.

Genes: c2734, c2731, c2733